Starch and sucrose metabolism in Achromobacter
Subsystem of Fig3A_workspace (cristalzucsd/Achromobacter_xylosoxidans), a genome-scale metabolic model of Achromobacter. It holds 8 reactions and 5 genes.
The model file names no subsystems; reactions are grouped by the subsystem or pathway that their identifiers have in BiGG, VMH, KEGG or MetaCyc, so a group may be only a fragment of its pathway.

reaction | equation | compartment | EC | gene rule | PMID
FFSD 2 | H2O + Sucrose 6-phosphate => Beta-D-fructose + D-Glucose 6-phosphate | cytosol | - | - | -
Maltose 6  phosphate glucosidase | H2O + Maltose 6'-phosphate <=> D-Glucose 6-phosphate + D-Glucose | cytosol | 3.2.1.122 | - | -
RXN-12960 | ATP + Maltose <=> ADP + H+ + Alpha-maltose 1-phosphate | cytosol | - | G_fig_222_273_peg_2947 | -
Maltosyltransferase  4 units specific | 2 Alpha-maltose 1-phosphate => Glycogen 4 units linear glucan + 2 Phosphate | cytosol | - | G_fig_222_273_peg_2949 | -
1 4 alpha glucan branching enzyme  glyg4n   bglyg4n | Glycogen 4 units linear glucan => Branching glycogen 4 units | cytosol | - | G_fig_222_273_peg_2946 | -
Glycogen debranching enzyme  bglyg4n   glyg4n | Branching glycogen 4 units => Glycogen 4 units linear glucan | cytosol | - | G_fig_222_273_peg_2945 | -
Isoamylase | Branching glycogen 4 units + H2O => Maltotetraose | cytosol | - | G_fig_222_273_peg_2945 | -
MNXR86162 | Maltose + Phosphate => H2O + Maltose 6'-phosphate | cytosol | - | G_fig_222_273_peg_207 | -

Genes: G_fig_222_273_peg_2946, G_fig_222_273_peg_2945, G_fig_222_273_peg_2947, G_fig_222_273_peg_2949, G_fig_222_273_peg_207